One subsystem of bsub (cdanielmachado/carveme), a genome-scale metabolic model of Bacillus subtilis subsp. subtilis str. 168: 3 reactions and 4 genes.
The model file names no subsystems; reactions are grouped by the subsystem or pathway that their identifiers have in BiGG, VMH, KEGG or MetaCyc, so a group may be only a fragment of its pathway.

1. Fatty acid  CoA ligase  hexadecanoate, EC 6.2.1.3
   ATP + CoA + Hexadecanoate (n-C16:0) → AMP + Palmitoyl-CoA (n-C16:0CoA) + Diphosphate  (cytosol)
   Genes: lcfB or yhfT or ldeI or lcfA

2. Fatty acid  CoA ligase  hexadecenoate
   ATP + CoA + Hexadecenoate (n-C16:1) → AMP + Hexadecenoyl-CoA (n-C16:1CoA) + Diphosphate  (cytosol)
   Genes: lcfB or yhfT or ldeI or lcfA

3. Fatty acid  CoA ligase  octadecenoate
   ATP + CoA + Octadecenoate (n-C18:1) → AMP + Octadecenoyl-CoA (n-C18:1CoA) + Diphosphate  (cytosol)
   Genes: lcfB or yhfT or ldeI or lcfA

Genes: lcfB, yhfT, ldeI, lcfA

Subsystem: Fatty acid activation